One subsystem of AGORA2 Acinetobacter baumannii 3990, a genome-scale metabolic model of Acinetobacter baumannii 3990, version 2.01: 5 reactions and 11 genes.

1. Aminobutyraldehyde Dehydrogenase, EC 1.2.1.-, 1.2.1.19, 1.2.1.3
   4-Aminobutanal + H2O + NAD+ => 4-Aminobutanoate + 2 H+ + NADH  (cytosol)
   Genes: (AB3990_RS0109910 or AB3990_RS0116630 or AB3990_RS0106200 or AB3990_RS0112865 or AB3990_RS0104455 or AB3990_RS0119175 or AB3990_RS0112215 or AB3990_RS0111550) or AB3990_RS0111525

2. 4-Aminobutyraldehyde:nad[c]+ oxidoreductase, EC 1.2.1.3
   4-Aminobutanal + H2O + NADP+ <=> 4-Aminobutanoate + 2 H+ + NADPH  (cytosol)
   Genes: AB3990_RS0109910 or AB3990_RS0112865 or AB3990_RS0106200 or AB3990_RS0116630 or AB3990_RS0119175 or AB3990_RS0112215 or AB3990_RS0104455 or AB3990_RS0111550

3. Aspartate 1-Decarboxylase, EC 4.1.1.11, 4.1.1.15
   L-aspartate + H+ => beta-alanine + CO2  (cytosol)
   Genes: 886888.3.2923.peg

4. B-alanine-pyruvate aminotransferase, EC 2.6.1.18
   beta-alanine + Pyruvate <=> L-alanine + 3-oxopropanoate  (cytosol)
   Genes: AB3990_RS0103780

5. Beta-Aminopropion Aldehyde:NAD+ Oxidoreductase
   beta-Aminopropion aldehyde + H2O + NAD+ => beta-alanine + 2 H+ + NADH  (cytosol)
   Genes: AB3990_RS0111550 or AB3990_RS0119175 or AB3990_RS0112215 or AB3990_RS0104455 or AB3990_RS0106200 or AB3990_RS0112865 or AB3990_RS0116630 or AB3990_RS0109910

Subsystem: Beta-alanine metabolism